A KEGG organism pathway
Organism: Burkholderia mallei 6 (Prokaryotes > Bacteria > Betaproteobacteria > Burkholderia)
Derived from the reference map by orthology, which does not show that the pathway is active here.

[Reaction sequence 1]
Step 1: Phosphoenolpyruvate + D-Erythrose 4-phosphate => 2-Dehydro-3-deoxy-D-arabino-heptonate 7-phosphate. Phosphoenolpyruvate + D-Erythrose 4-phosphate + H2O <=> 2-Dehydro-3-deoxy-D-arabino-heptonate 7-phosphate + Orthophosphate (R01826, EC 2.5.1.54). Catalysed by 3-deoxy-7-phosphoheptulonate synthase: DM78_2709, DM78_3703.
Step 2: 2-Dehydro-3-deoxy-D-arabino-heptonate 7-phosphate => 3-Dehydroquinate. 2-Dehydro-3-deoxy-D-arabino-heptonate 7-phosphate <=> 3-Dehydroquinate + Orthophosphate (R03083, EC 4.2.3.4). Catalysed by 3-dehydroquinate synthase: aroB (DM78_119).
Step 3: 3-Dehydroquinate <=> 3-Dehydroshikimate. 3-Dehydroquinate <=> 3-Dehydroshikimate + H2O (R03084, EC 4.2.1.10). Catalysed by 3-dehydroquinate dehydratase II: aroQ (DM78_4001), aroQ (DM78_672).
Step 4: 3-Dehydroshikimate <=> Shikimate. Shikimate + NADP+ <=> 3-Dehydroshikimate + NADPH + H+ (R02413, EC 1.1.1.25). Catalysed by shikimate dehydrogenase: aroE (DM78_666).
Step 5: Shikimate => Shikimate 3-phosphate. ATP + Shikimate <=> ADP + Shikimate 3-phosphate (R02412, EC 2.7.1.71). Catalysed by shikimate kinase: DM78_118.
Step 6: Shikimate 3-phosphate <=> 5-O-(1-Carboxyvinyl)-3-phosphoshikimate. Phosphoenolpyruvate + Shikimate 3-phosphate <=> Orthophosphate + 5-O-(1-Carboxyvinyl)-3-phosphoshikimate (R03460, EC 2.5.1.19). Catalysed by 3-phosphoshikimate 1-carboxyvinyltransferase: aroA (DM78_1039), DM78_356, aroA (DM78_357).
Step 7: 5-O-(1-Carboxyvinyl)-3-phosphoshikimate => Chorismate. 5-O-(1-Carboxyvinyl)-3-phosphoshikimate <=> Chorismate + Orthophosphate (R01714, EC 4.2.3.5). Catalysed by chorismate synthase: aroC (DM78_2118).

[Reaction sequence 2]
Step 1: Chorismate => Anthranilate. Chorismate + Ammonia <=> Anthranilate + Pyruvate + H2O (R00985, EC 4.1.3.27). Catalysed by anthranilate synthase component I: trpE (DM78_3590); anthranilate synthase component II: DM78_3589. Alternatively: Chorismate + L-Glutamine <=> Anthranilate + Pyruvate + L-Glutamate (R00986, EC 4.1.3.27). Catalysed by anthranilate synthase component I: trpE; anthranilate synthase component II: DM78_3589.
Step 2: Anthranilate <=> N-(5-Phospho-D-ribosyl)anthranilate. N-(5-Phospho-D-ribosyl)anthranilate + Diphosphate <=> Anthranilate + 5-Phospho-alpha-D-ribose 1-diphosphate (R01073, EC 2.4.2.18). Catalysed by anthranilate phosphoribosyltransferase: trpD (DM78_3588).
Step 3: N-(5-Phospho-D-ribosyl)anthranilate <=> 1-(2-Carboxyphenylamino)-1-deoxy-D-ribulose 5-phosphate (R03509, EC 5.3.1.24). Catalysed by phosphoribosylanthranilate isomerase: DM78_4229.
Step 4: 1-(2-Carboxyphenylamino)-1-deoxy-D-ribulose 5-phosphate <=> Indoleglycerol phosphate. 1-(2-Carboxyphenylamino)-1-deoxy-D-ribulose 5-phosphate <=> Indoleglycerol phosphate + CO2 + H2O (R03508, EC 4.1.1.48). Catalysed by indole-3-glycerol phosphate synthase: DM78_3587.
Step 5: Indoleglycerol phosphate <=> L-Tryptophan. L-Serine + Indoleglycerol phosphate <=> L-Tryptophan + D-Glyceraldehyde 3-phosphate + H2O (R02722, EC 4.2.1.20). Catalysed by tryptophan synthase alpha chain: trpA (DM78_4226); tryptophan synthase beta chain: trpB (DM78_4228).

[Reaction sequence 3]
Step 1: Chorismate <=> Prephenate (R01715, EC 5.4.99.5). Catalysed by chorismate mutase: DM78_992; chorismate mutase / prephenate dehydratase: pheA (DM78_1038).
Step 2: Prephenate => Phenylpyruvate. Prephenate <=> Phenylpyruvate + H2O + CO2 (R01373, EC 4.2.1.51, 4.2.1.91). Catalysed by cyclohexadienyl dehydratase: pheC (DM78_90); chorismate mutase / prephenate dehydratase: pheA.
Step 3: Phenylpyruvate <=> L-Phenylalanine. L-Phenylalanine + 2-Oxoglutarate <=> Phenylpyruvate + L-Glutamate (R00694, EC 2.6.1.57, 2.6.1.9). Catalysed by histidinol-phosphate aminotransferase: hisC (DM78_150), DM78_1500, hisC (DM78_752); aromatic-amino-acid transaminase: tyrB (DM78_3224), DM78_3971.

[Further reactions]
* 3-(4-Hydroxyphenyl)pyruvate <=> L-Tyrosine. L-Tyrosine + 2-Oxoglutarate <=> 3-(4-Hydroxyphenyl)pyruvate + L-Glutamate (R00734, EC 2.6.1.57, 2.6.1.9). Catalysed by histidinol-phosphate aminotransferase: hisC, DM78_1500; aromatic-amino-acid transaminase: tyrB, DM78_3971.
* Prephenate => L-Arogenate. Oxaloacetate + L-Arogenate <=> L-Aspartate + Prephenate (R01731, EC 2.6.1.57). Catalysed by aromatic-amino-acid transaminase: tyrB, DM78_3971.
* L-Arogenate => L-Phenylalanine. L-Arogenate <=> L-Phenylalanine + H2O + CO2 (R00691, EC 4.2.1.51, 4.2.1.91). Catalysed by cyclohexadienyl dehydratase: pheC; chorismate mutase / prephenate dehydratase: pheA.
* 3-Dehydroshikimate => 3,4-Dihydroxybenzoate. 3-Dehydroshikimate <=> 3,4-Dihydroxybenzoate + H2O (R01627, EC 4.2.1.118). Catalysed by 3-dehydroshikimate dehydratase: DM78_4003.
* Shikimate <=> 3-Dehydroshikimate. Shikimate + NAD+ <=> 3-Dehydroshikimate + NADH + H+ (R06847, EC 1.1.1.24). Catalysed by quinate/shikimate dehydrogenase (NAD+): DM78_4000.
* Indoleglycerol phosphate <=> Indole. Indoleglycerol phosphate <=> Indole + D-Glyceraldehyde 3-phosphate (R02340, EC 4.2.1.20). Catalysed by tryptophan synthase alpha chain: trpA; tryptophan synthase beta chain: trpB.
* Indole => L-Tryptophan. L-Serine + Indole <=> L-Tryptophan + H2O (R00674, EC 4.2.1.20). Catalysed by tryptophan synthase alpha chain: trpA; tryptophan synthase beta chain: trpB.
* L-Phenylalanine => L-Tyrosine. Tetrahydrobiopterin + L-Phenylalanine + Oxygen <=> Dihydrobiopterin + L-Tyrosine + H2O (R01795, EC 1.14.16.1). Catalysed by phenylalanine-4-hydroxylase: phhA (DM78_58).
* Quinate <=> 3-Dehydroquinate. Quinate + NAD+ <=> 3-Dehydroquinate + NADH + H+ (R01872, EC 1.1.1.24). Catalysed by quinate/shikimate dehydrogenase (NAD+): DM78_4000.

This pathway is Phenylalanine, tyrosine and tryptophan biosynthesis - Burkholderia mallei 6.
KEGG pathway bmae00400
Class: Metabolism > Amino acid metabolism

[Modules complete in this genome]
* Shikimate pathway, phosphoenolpyruvate + erythrose-4P => chorismate (M00022)
* Tryptophan biosynthesis, chorismate => tryptophan (M00023)
* Phenylalanine biosynthesis, chorismate => phenylpyruvate => phenylalanine (M00024)
